# Cardiolipin Biosynthesis CL(i-12:0/i-24:0/i-19:0/a-25:0) (SMP0054853, PW055761)

Organism: Homo sapiens
Category: Metabolite Pathway / Disease

## Description
Cardiolipin (CL) is an important component of the inner mitochondrial membrane where it constitutes about 20% of the total lipid composition. It is essential for the optimal function of numerous enzymes that are involved in mitochondrial energy metabolism. (Wikipedia) Cardiolipin biosynthesis occurs mainly in the mitochondria, but there also exists an alternative synthesis route for CDP-diacylglycerol that takes place in the endoplasmic reticulum. This second route may supplement this pathway. All membrane-localized enzymes are coloured dark green in the image. First, dihydroxyacetone phosphate (or glycerone phosphate) from glycolysis is used by the cytosolic enzyme glycerol-3-phosphate dehydrogenase [NAD(+)] to synthesize sn-glycerol 3-phosphate. Second, the mitochondrial outer membrane enzyme glycerol-3-phosphate acyltransferase esterifies an acyl-group to the sn-1 position of sn-glycerol 3-phosphate to form 1-acyl-sn-glycerol 3-phosphate (lysophosphatidic acid or LPA). Third, the enzyme 1-acyl-sn-glycerol-3-phosphate acyltransferase converts LPA into phosphatidic acid (PA or 1,2-diacyl-sn-glycerol 3-phosphate) by esterifying an acyl-group to the sn-2 position of the glycerol backbone. PA is then transferred to the inner mitochondrial membrane to continue cardiolipin synthesis. Fourth, magnesium-dependent phosphatidate cytidylyltransferase catalyzes the conversion of PA into CDP-diacylglycerol. Fifth, CDP-diacylglycerol--glycerol-3-phosphate 3-phosphatidyltransferase synthesizes phosphatidylglycerophosphate (PGP). Sixth, phosphatidylglycerophosphatase and protein-tyrosine phosphatase dephosphorylates PGP to form phosphatidylglycerol (PG). Last, cardiolipin synthase catalyzes the synthesis of cardiolipin by transferring a phosphatidyl group from a second CDP-diacylglycerol to PG. It requires a divalent metal cation cofactor. Newly synthesized cardiolipins undergo remodeling, a process carried out by the enzyme tafazzin. A mutated tafazzin gene disrupts this post-synthetic remodeling and causes Barth syndrome (BTHS), an X-linked human disease (PMID: 16973164). BTHS patients seem to lack acyl specificity and consequently, many potential cardiolipin species can exist (PMID: 16226238).

## Reactions and transport
1. NADH + Dihydroxyacetone phosphate + Hydrogen Ion => NAD + Glycerol 3-phosphate; catalysed by Glycerol-3-phosphate dehydrogenase [NAD(+)], cytoplasmic (GPD1)
2. Isododecanoyl-CoA + Glycerol 3-phosphate => Coenzyme A + LPA(i-12:0/0:0); catalysed by Glycerol-3-phosphate acyltransferase 1, mitochondrial (GPAM)
3. LPA(i-12:0/0:0) + Isotetracosanoyl-CoA => Coenzyme A + PA(i-12:0/i-24:0); catalysed by 1-acyl-sn-glycerol-3-phosphate acyltransferase epsilon (AGPAT5)
4. PA(i-12:0/i-24:0) + Cytidine triphosphate => CDP-DG(i-12:0/i-24:0) + Pyrophosphate; catalysed by Phosphatidate cytidylyltransferase 2 (CDS2); EC 2.7.7.41
5. CDP-DG(i-12:0/i-24:0) + Glycerol 3-phosphate => Cytidine monophosphate + PGP(i-12:0/i-24:0); catalysed by CDP-diacylglycerol--glycerol-3-phosphate 3-phosphatidyltransferase, mitochondrial (PGS1); EC 2.7.8.5
6. Water + PGP(i-12:0/i-24:0) => PG(i-12:0/i-24:0) + Phosphate; catalysed by Phosphatidylglycerophosphatase and protein-tyrosine phosphatase 1 (PTPMT1)
7. PG(i-12:0/i-24:0) + CDP-DG(i-19:0/a-25:0) => Cytidine monophosphate + CL(i-12:0/i-24:0/i-19:0/a-25:0); catalysed by Cardiolipin synthase (CRLS1)

## Linked pathways
Glycolysis via Dihydroxyacetone phosphate

## Proteins
Phosphatidate cytidylyltransferase 2 (CDS2, O95674); Cardiolipin synthase (CRLS1, Q9UJA2); CDP-diacylglycerol--glycerol-3-phosphate 3-phosphatidyltransferase, mitochondrial (PGS1, Q32NB8); Glycerol-3-phosphate acyltransferase 1, mitochondrial (GPAM, Q9HCL2); Glycerol-3-phosphate dehydrogenase [NAD(+)], cytoplasmic (GPD1, P21695); Phosphatidylglycerophosphatase and protein-tyrosine phosphatase 1 (PTPMT1, Q8WUK0); 1-acyl-sn-glycerol-3-phosphate acyltransferase epsilon (AGPAT5, Q9NUQ2)

## Metabolites
CDP-DG(i-12:0/i-24:0); CDP-DG(i-19:0/a-25:0); CL(i-12:0/i-24:0/i-19:0/a-25:0); Coenzyme A; Cytidine monophosphate; Cytidine triphosphate; Dihydroxyacetone phosphate; Glycerol 3-phosphate; Hydrogen Ion; Isododecanoyl-CoA; Isotetracosanoyl-CoA; LPA(i-12:0/0:0); NAD; NADH; PA(i-12:0/i-24:0); PG(i-12:0/i-24:0); PGP(i-12:0/i-24:0); Phosphate; Pyrophosphate; Water

## References
PMID 16678169, PMID 21173190, PMID 22409430, PMID 18238778, PMID 16460752, PMID 24549054, PMID 7772607, PMID 14702039, PMID 17974005